AGORA2 Salmonella enterica subsp enterica serovar Heidelberg str B182: Glycerophospholipid metabolism (part 1 of 2)
Organism: Salmonella enterica subsp enterica serovar Heidelberg str B182
203 reactions and 64 genes.

reaction | equation | compartment | EC | gene rule | PMID
CDPcholine:1-alkenyl-2-acylglycerol cholinephosphotransferase | 1-Alkenyl-2-acylglycerol + CDPcholine ⇌ Choline plasmalogen + CMP + H+ | cytosol | - | WP_000039997.1 | -
Acetyl-CoA:1-alkyl-sn-glycero-3-phosphate 2-O-acetyltransferase | 1-alkyl-sn-glycerol 3-phosphate(1-) + Acetyl-CoA + H+ ⇌ 2-Acetyl-1-alkyl-sn-glycero-3-phosphate + CoA | cytosol | - | WP_001263889.1 or SU5_RS10335 | -
14-methyl-hexa-decanoyl-ACP[acyl-carrier-protein] transferase | 14-methyl-hexa-decanoyl-ACP + CoA ⇌ acyl carrier protein + fa12coa,Anteiso-C17:0 CoA Anteisoheptadecanoyl-CoA | cytosol | 2.3.1.180 | SU5_RS09745 | -
2-methylbutanoyl-CoA[acyl-carrier-protein] transferase | 2-methylbutanoyl-CoA(4-) + acyl carrier protein ⇌ 2-methylbutanoyl-ACP,2-methylbutyryl-ACP + CoA | cytosol | 2.3.1.180 | SU5_RS09745 | -
12-methyl-tetra-decanoyl-ACP[acyl-carrier-protein] transferase | 12-methyl-tetra-decanoyl-ACP + CoA ⇌ acyl carrier protein + fa4coa,Anteiso-C15:0 CoA Anteisopentadecanoyl-CoA | cytosol | 2.3.1.180 | SU5_RS09745 | -
2-methylpropionyl-CoA[acyl-carrier-protein] transferase | acyl carrier protein + isobutyryl-CoA(4-) ⇌ 2-methylpropionyl-ACP,isobutyryl-ACP + CoA | cytosol | 2.3.1.180 | SU5_RS09745 | -
14-methyl-pentadecanoyl-ACP[acyl-carrier-protein] transferase | 14-methyl-pentadecanoyl-ACP + CoA ⇌ acyl carrier protein + fa6coa,Iso-C16:0 CoA Isohexadecanoyl-CoA | cytosol | 2.3.1.180 | SU5_RS09745 | -
15-methyl-hexa-decanoyl-ACP[acyl-carrier-protein] transferase | 15-methyl-hexa-decanoyl-ACP + CoA ⇌ acyl carrier protein + fa11coa, Iso-C17:0 CoA Isoheptadecanoyl-CoA | cytosol | 2.3.1.180 | SU5_RS09745 | -
13-methyl-tetra-decanoyl-ACP[acyl-carrier-protein] transferase | 13-methyl-tetra-decanoyl-ACP + CoA ⇌ acyl carrier protein + fa3coa,Iso-C15:0 CoA Isopentadecanoyl-CoA | cytosol | 2.3.1.180 | SU5_RS09745 | -
12-methyl-tridecanoyl-ACP[acyl-carrier-protein] transferase | 12-methyl-tridecanoyl-ACP + CoA ⇌ acyl carrier protein + fa1coa,Iso-C14:0 CoA Isotetradecanoyl-CoA | cytosol | 2.3.1.180 | SU5_RS09745 | -
3-methylbutanoyl-CoA[acyl-carrier-protein] transferase | acyl carrier protein + Isovaleryl-CoA ⇌ 3-methylbutanoyl-ACP,isovaleryl-ACP + CoA | cytosol | 2.3.1.180 | SU5_RS09745 | -
hexadecanoyl-ACP[acyl-carrier-protein] transferase | CoA + Palmitoyl-ACP (n-C16:0ACP) ⇌ acyl carrier protein + Palmitoyl-CoA (n-C16:0CoA) | cytosol | 2.3.1.180 | SU5_RS09745 | -
stearyl-ACP[acyl-carrier-protein] transferase | CoA + Octadecanoyl-ACP (n-C18:0ACP) ⇌ acyl carrier protein + Stearoyl-CoA (n-C18:0CoA) | cytosol | 2.3.1.180 | SU5_RS09745 | -
tetradecanoyl-ACP[acyl-carrier-protein] transferase | CoA + Myristoyl-ACP (n-C14:0ACP) ⇌ acyl carrier protein + Tetradecanoyl-CoA (n-C14:0CoA) | cytosol | 2.3.1.180 | SU5_RS09745 | -
myristoyl-1-acylglycerol-3-phosphate O-acyltransferase | 1-tetradecanoyl-sn-glycerol 3-phosphate + Tetradecanoyl-CoA (n-C14:0CoA) → CoA + 1,2-ditetradecanoyl-sn-glycerol 3-phosphate | cytosol | 2.3.1.51 | SU5_RS19470 | -
CDP-diacylglycerol synthetase (n-C14:0) | CTP + H+ + 1,2-ditetradecanoyl-sn-glycerol 3-phosphate → CDP-1,2-ditetradecanoylglycerol + Diphosphate | cytosol | 2.7.7.41 | SU5_RS04685 or WP_000922422.1 | -
CDP-Diacylglycerol pyrophostatase (n-C14:0) | CDP-1,2-ditetradecanoylglycerol + H2O → CMP + 2 H+ + 1,2-ditetradecanoyl-sn-glycerol 3-phosphate | cytosol | 3.6.1.26 | SU5_RS00920 | -
Phosphatidylglycerol synthase (n-C14:0) | CDP-1,2-ditetradecanoylglycerol + Glycerol 3-phosphate → CMP + H+ + Phosphatidylglycerophosphate (ditetradecanoyl, n-C14:0) | cytosol | 2.7.8.5 | SU5_RS13565 or WP_001160192.1 | -
phosphatidylglycerol phosphate phosphatase (n-C14:0) | H2O + Phosphatidylglycerophosphate (ditetradecanoyl, n-C14:0) → Phosphatidylglycerol (ditetradecanoyl, n-C14:0) + phosphate | cytosol | 3.1.3.27 | (SU5_RS05980 or WP_000154063.1) or (SU5_RS12395 or WP_000948651.1) | -
myristoyl-cardiolipin synthase | 2 Phosphatidylglycerol (ditetradecanoyl, n-C14:0) ⇌ cardiolipin (tetratetradecanoyl, n-C14:0) + Glycerol | cytosol | 2.7.8.- | SU5_RS12540 or SU5_RS07950 | -
palmitoyl-cardiolipin synthase | 2 Phosphatidylglycerol (dihexadecanoyl, n-C16:0) ⇌ cardiolipin (tetrahexadecanoyl, n-C16:0) + Glycerol | cytosol | 2.7.8.- | SU5_RS12540 or SU5_RS07950 | -
stearoyl-cardiolipin synthase | 2 Phosphatidylglycerol (dioctadecanoyl, n-C18:0) ⇌ cardiolipin (tetraoctadecanoyl, n-C18:0) + Glycerol | cytosol | 2.7.8.- | SU5_RS07950 or SU5_RS12540 | -
anteisopentadecanoyl-cardiolipin synthase | 2 Phosphatidylglycerol (12-methyl-tetradecanoyl, anteiso-C15) ⇌ cardiolipin (12-methyl-tetradecanoyl, anteiso-C15) + Glycerol | cytosol | 2.7.8.- | SU5_RS12540 or SU5_RS07950 | -
anteisoheptadecanoyl-cardiolipin synthase | 2 Phosphatidylglycerol (14-methyl-hexadecanoyl, anteiso-C17) ⇌ cardiolipin (14-methyl-hexadecanoyl, anteiso-C17) + Glycerol | cytosol | 2.7.8.- | SU5_RS12540 or SU5_RS07950 | -
isotetradecanoyl-cardiolipin synthase | 2 Phosphatidylglycerol (12-methyltridecanoyl, iso-C14) ⇌ cardiolipin (12-methyl-tridecanoyl, iso-C14) + Glycerol | cytosol | 2.7.8.- | SU5_RS07950 or SU5_RS12540 | -
isopentadecanoyl-cardiolipin synthase | 2 Phosphatidylglycerol (13-methyltetradecanoyl, iso-C15) ⇌ cardiolipin (13-methyl-tetradecanoyl, iso-C15) + Glycerol | cytosol | 2.7.8.- | SU5_RS07950 or SU5_RS12540 | -
isohexadecanoyl-cardiolipin synthase | 2 Phosphatidylglycerol (14-methylpentadecanoyl, iso-C16) ⇌ cardiolipin (14-methyl-pentadecanoyl, iso-C16) + Glycerol | cytosol | 2.7.8.- | SU5_RS07950 or SU5_RS12540 | -
isoheptadecanoyl-cardiolipin synthase | 2 Phosphatidylglycerol (15-methyl-hexadecanoyl, iso-C17) ⇌ cardiolipin (15-methyl-hexadecanoyl, iso-C17) + Glycerol | cytosol | 2.7.8.- | SU5_RS12540 or SU5_RS07950 | -
Glycerol dehydrogenase | Glycerol + NAD+ → glycerone + H+ + NADH | cytosol | 1.1.1.6 | (SU5_RS06880 or WP_000374041.1 or WP_000258838.1 or SU5_RS21210 or SU5_RS01140) or (SU5_RS06880 or WP_000374041.1 or SU5_RS21210 or SU5_RS01140 or WP_000258838.1) | -
Glycerol Kinase | ATP + Glycerol → ADP + Glycerol 3-phosphate + H+ | cytosol | 2.7.1.30 | SU5_RS01025 or WP_000136809.1 | -
glycerol-3-phosphate acyltransferase (C12:0) | Dodecanoyl-ACP (n-C12:0ACP) + Glycerol 3-phosphate → 1-acyl-sn-glycerol 3-phosphate(2-) + acyl carrier protein | cytosol | 2.3.1.15 | (SU5_RS01735 or WP_001272784.1) or (SU5_RS09735 and SU5_RS19640) | -
1-tetradecanoyl-sn-glycerol 3-phosphate O-acyltransferase (n-C12:0) | 1-acyl-sn-glycerol 3-phosphate(2-) + Dodecanoyl-ACP (n-C12:0ACP) → acyl carrier protein + 1,2-didodecanoyl-sn-glycerol 3-phosphate | cytosol | 2.3.1.51 | SU5_RS19470 | -
CDP-diacylglycerol synthetase (n-C12:0) | CTP + H+ + 1,2-didodecanoyl-sn-glycerol 3-phosphate → CDP-1,2-didodecanoylglycerol + Diphosphate | cytosol | 2.7.7.41 | WP_000922422.1 or SU5_RS04685 | -
CDP-Diacylglycerol pyrophostatase (n-C12:0) | CDP-1,2-didodecanoylglycerol + H2O → CMP + 2 H+ + 1,2-didodecanoyl-sn-glycerol 3-phosphate | cytosol | 3.6.1.26 | SU5_RS00920 | -
Phosphatidylglycerol synthase (n-C12:0) | CDP-1,2-didodecanoylglycerol + Glycerol 3-phosphate → CMP + H+ + Phosphatidylglycerophosphate (didodecanoyl, n-C12:0) | cytosol | 2.7.8.5 | WP_001160192.1 or SU5_RS13565 | -
phosphatidylglycerol phosphate phosphatase (n-C14:0) | H2O + Phosphatidylglycerophosphate (didodecanoyl, n-C12:0) → Phosphatidylglycerol (didodecanoyl, n-C12:0) + phosphate | cytosol | 3.1.3.27 | (SU5_RS05980 or WP_000154063.1) or (WP_000948651.1 or SU5_RS12395) | -
Phosphatidylserine syntase (n-C12:0) | CDP-1,2-didodecanoylglycerol + L-serine → CMP + H+ + phosphatidylserine (didodecanoyl, n-C12:0) | cytosol | 2.7.8.8 | SU5_RS16945 | -
Phosphatidylserine decarboxylase (n-C12:0) | H+ + phosphatidylserine (didodecanoyl, n-C12:0) → CO2 + phosphatidylethanolamine (didodecanoyl, n-C12:0) | cytosol | 4.1.1.65 | SU5_RS02330 | -
Lysophospholipase L1 (2-acylglycerophosphotidate, n-C12:0) | 1-acyl-sn-glycerol 3-phosphate(2-) + H2O → laurate + Glycerol 3-phosphate + H+ | cytosol | 3.1.1.5 | SU5_RS00405 or WP_000487686.1 | -
glycerol-3-phosphate acyltransferase (C14:0) | Glycerol 3-phosphate + Myristoyl-ACP (n-C14:0ACP) → 1-tetradecanoyl-sn-glycerol 3-phosphate + acyl carrier protein | cytosol | 2.3.1.15 | (WP_001272784.1 or SU5_RS01735) or (SU5_RS09735 and SU5_RS19640) | -
1-tetradecanoyl-sn-glycerol 3-phosphate O-acyltransferase (n-C14:0) | 1-tetradecanoyl-sn-glycerol 3-phosphate + Myristoyl-ACP (n-C14:0ACP) → acyl carrier protein + 1,2-ditetradecanoyl-sn-glycerol 3-phosphate | cytosol | 2.3.1.51 | SU5_RS19470 | -
Lysophospholipase L1 (2-acylglycerophosphotidate, n-C14:0) | 1-tetradecanoyl-sn-glycerol 3-phosphate + H2O → Glycerol 3-phosphate + H+ + tetradecanoate (n-C14:0) | cytosol | 3.1.1.5 | WP_000487686.1 or SU5_RS00405 | -
glycerol-3-phosphate acyltransferase (C14:1) | Glycerol 3-phosphate + cis-tetradec-7-enoyl-[acyl-carrier protein] (n-C14:1) → 1-tetradec-7-enoyl-sn-glycerol 3-phosphate + acyl carrier protein | cytosol | 2.3.1.15 | (WP_001272784.1 or SU5_RS01735) or (SU5_RS19640 and SU5_RS09735) | -
1-tetradec-7-enoyl-sn-glycerol 3-phosphate O-acyltransferase (n-C14:1) | 1-tetradec-7-enoyl-sn-glycerol 3-phosphate + cis-tetradec-7-enoyl-[acyl-carrier protein] (n-C14:1) → acyl carrier protein + 1,2-ditetradec-7-enoyl-sn-glycerol 3-phosphate | cytosol | 2.3.1.51 | SU5_RS19470 | -
CDP-diacylglycerol synthetase (n-C14:1) | CTP + H+ + 1,2-ditetradec-7-enoyl-sn-glycerol 3-phosphate → CDP-1,2-ditetradec-7-enoylglycerol + Diphosphate | cytosol | 2.7.7.41 | SU5_RS04685 or WP_000922422.1 | -
CDP-Diacylglycerol pyrophostatase (n-C14:1) | CDP-1,2-ditetradec-7-enoylglycerol + H2O → CMP + 2 H+ + 1,2-ditetradec-7-enoyl-sn-glycerol 3-phosphate | cytosol | 3.6.1.26 | SU5_RS00920 | -
Phosphatidylglycerol synthase (n-C14:1) | CDP-1,2-ditetradec-7-enoylglycerol + Glycerol 3-phosphate → CMP + H+ + Phosphatidylglycerophosphate (ditetradec-7-enoyl, n-C14:1) | cytosol | 2.7.8.5 | SU5_RS13565 or WP_001160192.1 | -
phosphatidylglycerol phosphate phosphatase (n-C14:1) | H2O + Phosphatidylglycerophosphate (ditetradec-7-enoyl, n-C14:1) → Phosphatidylglycerol (ditetradec-7-enoyl, n-C14:1) + phosphate | cytosol | 3.1.3.27 | (SU5_RS05980 or WP_000154063.1) or (SU5_RS12395 or WP_000948651.1) | -
Phosphatidylserine syntase (n-C14:1) | CDP-1,2-ditetradec-7-enoylglycerol + L-serine → CMP + H+ + phosphatidylserine (ditetradec-7-enoyl, n-C14:1) | cytosol | 2.7.8.8 | SU5_RS16945 | -
Phosphatidylserine decarboxylase (n-C14:1) | H+ + phosphatidylserine (ditetradec-7-enoyl, n-C14:1) → CO2 + phosphatidylethanolamine (ditetradec-7-enoyl, n-C14:1) | cytosol | 4.1.1.65 | SU5_RS02330 | -
Lysophospholipase L1 (2-acylglycerophosphotidate, n-C14:1) | 1-tetradec-7-enoyl-sn-glycerol 3-phosphate + H2O → Glycerol 3-phosphate + H+ + tetradecenoate (n-C14:1) | cytosol | 3.1.1.5 | SU5_RS00405 or WP_000487686.1 | -
glycerol-3-phosphate acyltransferase (C16:0) | Glycerol 3-phosphate + Palmitoyl-ACP (n-C16:0ACP) → 1-hexadecanoyl-sn-glycerol 3-phosphate + acyl carrier protein | cytosol | 2.3.1.15 | (WP_001272784.1 or SU5_RS01735) or (SU5_RS09735 and SU5_RS19640) | -
palmitoyl-1-acylglycerol-3-phosphate O-acyltransferase | 1-hexadecanoyl-sn-glycerol 3-phosphate + Palmitoyl-CoA (n-C16:0CoA) → CoA + 1,2-dihexadecanoyl-sn-glycerol 3-phosphate | cytosol | 2.3.1.51 | SU5_RS19470 | -
CDP-diacylglycerol synthetase (n-C16:0) | CTP + H+ + 1,2-dihexadecanoyl-sn-glycerol 3-phosphate → CDP-1,2-dihexadecanoylglycerol + Diphosphate | cytosol | 2.7.7.41 | WP_000922422.1 or SU5_RS04685 | -
CDP-Diacylglycerol pyrophostatase (n-C16:0) | CDP-1,2-dihexadecanoylglycerol + H2O → CMP + 2 H+ + 1,2-dihexadecanoyl-sn-glycerol 3-phosphate | cytosol | 3.6.1.26 | SU5_RS00920 | -
Phosphatidylglycerol synthase (n-C16:0) | CDP-1,2-dihexadecanoylglycerol + Glycerol 3-phosphate → CMP + H+ + Phosphatidylglycerophosphate (dihexadecanoyl, n-C16:0) | cytosol | 2.7.8.5 | WP_001160192.1 or SU5_RS13565 | -
phosphatidylglycerol phosphate phosphatase (n-C16:0) | H2O + Phosphatidylglycerophosphate (dihexadecanoyl, n-C16:0) → Phosphatidylglycerol (dihexadecanoyl, n-C16:0) + phosphate | cytosol | 3.1.3.27 | (SU5_RS05980 or WP_000154063.1) or (WP_000948651.1 or SU5_RS12395) | -
Phosphatidylserine syntase (n-C16:0) | CDP-1,2-dihexadecanoylglycerol + L-serine → CMP + H+ + phosphatidylserine (dihexadecanoyl, n-C16:0) | cytosol | 2.7.8.8 | SU5_RS16945 | -
Phosphatidylserine decarboxylase (n-C16:0) | H+ + phosphatidylserine (dihexadecanoyl, n-C16:0) → CO2 + phosphatidylethanolamine (dihexadecanoyl, n-C16:0) | cytosol | 4.1.1.65 | SU5_RS02330 | -
1-hexadecanoyl-sn-glycerol 3-phosphate O-acyltransferase (n-C16:0) | 1-hexadecanoyl-sn-glycerol 3-phosphate + Palmitoyl-ACP (n-C16:0ACP) → acyl carrier protein + 1,2-dihexadecanoyl-sn-glycerol 3-phosphate | cytosol | 2.3.1.51 | SU5_RS19470 | -
Lysophospholipase L1 (2-acylglycerophosphotidate, n-C16:0) | 1-hexadecanoyl-sn-glycerol 3-phosphate + H2O → Glycerol 3-phosphate + H+ + Hexadecanoate (n-C16:0) | cytosol | 3.1.1.5 | WP_000487686.1 or SU5_RS00405 | -
glycerol-3-phosphate acyltransferase (C16:1) | Glycerol 3-phosphate + cis-hexadec-9-enoyl-[acyl-carrier protein] (n-C16:1) → 1-hexadec-9-enoyl-sn-glycerol 3-phosphate + acyl carrier protein | cytosol | 2.3.1.15 | (WP_001272784.1 or SU5_RS01735) or (SU5_RS09735 and SU5_RS19640) | -
1-hexadec-7-enoyl-sn-glycerol 3-phosphate O-acyltransferase (n-C16:1) | 1-hexadec-9-enoyl-sn-glycerol 3-phosphate + cis-hexadec-9-enoyl-[acyl-carrier protein] (n-C16:1) → acyl carrier protein + 1,2-dihexadec-9-enoyl-sn-glycerol 3-phosphate | cytosol | 2.3.1.51 | SU5_RS19470 | -
CDP-diacylglycerol synthetase (n-C16:1) | CTP + H+ + 1,2-dihexadec-9-enoyl-sn-glycerol 3-phosphate → CDP-1,2-dihexadec-9-enoylglycerol + Diphosphate | cytosol | 2.7.7.41 | SU5_RS04685 or WP_000922422.1 | -
CDP-Diacylglycerol pyrophostatase (n-C16:1) | CDP-1,2-dihexadec-9-enoylglycerol + H2O → CMP + 2 H+ + 1,2-dihexadec-9-enoyl-sn-glycerol 3-phosphate | cytosol | 3.6.1.26 | SU5_RS00920 | -
Phosphatidylglycerol synthase (n-C16:1) | CDP-1,2-dihexadec-9-enoylglycerol + Glycerol 3-phosphate → CMP + H+ + Phosphatidylglycerophosphate (dihexadec-9-enoyl, n-C16:1) | cytosol | 2.7.8.5 | SU5_RS13565 or WP_001160192.1 | -
phosphatidylglycerol phosphate phosphatase (n-C16:1) | H2O + Phosphatidylglycerophosphate (dihexadec-9-enoyl, n-C16:1) → Phosphatidylglycerol (dihexadec-9-enoyl, n-C16:1) + phosphate | cytosol | 3.1.3.27 | (WP_000154063.1 or SU5_RS05980) or (WP_000948651.1 or SU5_RS12395) | -
Phosphatidylserine syntase (n-C16:1) | CDP-1,2-dihexadec-9-enoylglycerol + L-serine → CMP + H+ + phosphatidylserine (dihexadec-9-enoyl, n-C16:1) | cytosol | 2.7.8.8 | SU5_RS16945 | -
Phosphatidylserine decarboxylase (n-C16:1) | H+ + phosphatidylserine (dihexadec-9-enoyl, n-C16:1) → CO2 + phosphatidylethanolamine (dihexadec-9enoyl, n-C16:1) | cytosol | 4.1.1.65 | SU5_RS02330 | -
Lysophospholipase L1 (2-acylglycerophosphotidate, n-C16:1) | 1-hexadec-9-enoyl-sn-glycerol 3-phosphate + H2O → Glycerol 3-phosphate + H+ + Hexadecenoate (n-C16:1) | cytosol | 3.1.1.5 | WP_000487686.1 or SU5_RS00405 | -
glycerol-3-phosphate acyltransferase (C18:0) | Glycerol 3-phosphate + Octadecanoyl-ACP (n-C18:0ACP) → 1-octadecanoyl-sn-glycerol 3-phosphate + acyl carrier protein | cytosol | 2.3.1.15 | (WP_001272784.1 or SU5_RS01735) or (SU5_RS09735 and SU5_RS19640) | -
stearoyl-1-acylglycerol-3-phosphate O-acyltransferase | 1-octadecanoyl-sn-glycerol 3-phosphate + Stearoyl-CoA (n-C18:0CoA) → CoA + 1,2-dioctadecanoyl-sn-glycerol 3-phosphate | cytosol | 2.3.1.51 | SU5_RS19470 | -
CDP-diacylglycerol synthetase (n-C18:0) | CTP + H+ + 1,2-dioctadecanoyl-sn-glycerol 3-phosphate → CDP-1,2-dioctadecanoylglycerol + Diphosphate | cytosol | 2.7.7.41 | SU5_RS04685 or WP_000922422.1 | -
CDP-Diacylglycerol pyrophostatase (n-C18:0) | CDP-1,2-dioctadecanoylglycerol + H2O → CMP + 2 H+ + 1,2-dioctadecanoyl-sn-glycerol 3-phosphate | cytosol | 3.6.1.26 | SU5_RS00920 | -
Phosphatidylglycerol synthase (n-C18:0) | CDP-1,2-dioctadecanoylglycerol + Glycerol 3-phosphate → CMP + H+ + Phosphatidylglycerophosphate (dioctadecanoyl, n-C18:0) | cytosol | 2.7.8.5 | SU5_RS13565 or WP_001160192.1 | -
phosphatidylglycerol phosphate phosphatase (n-C18:0) | H2O + Phosphatidylglycerophosphate (dioctadecanoyl, n-C18:0) → Phosphatidylglycerol (dioctadecanoyl, n-C18:0) + phosphate | cytosol | 3.1.3.27 | (WP_000154063.1 or SU5_RS05980) or (SU5_RS12395 or WP_000948651.1) | -
Phosphatidylserine syntase (n-C18:0) | CDP-1,2-dioctadecanoylglycerol + L-serine → CMP + H+ + phosphatidylserine (dioctadecanoyl, n-C18:0) | cytosol | 2.7.8.8 | SU5_RS16945 | -
Phosphatidylserine decarboxylase (n-C18:0) | H+ + phosphatidylserine (dioctadecanoyl, n-C18:0) → CO2 + phosphatidylethanolamine (dioctadecanoyl, n-C18:0) | cytosol | 4.1.1.65 | SU5_RS02330 | -
1-octadecanoyl-sn-glycerol 3-phosphate O-acyltransferase (n-C18:0) | 1-octadecanoyl-sn-glycerol 3-phosphate + Octadecanoyl-ACP (n-C18:0ACP) → acyl carrier protein + 1,2-dioctadecanoyl-sn-glycerol 3-phosphate | cytosol | 2.3.1.51 | SU5_RS19470 | -
Lysophospholipase L1 (2-acylglycerophosphotidate, n-C18:0) | 1-octadecanoyl-sn-glycerol 3-phosphate + H2O → Glycerol 3-phosphate + H+ + octadecanoate (n-C18:0) | cytosol | 3.1.1.5 | SU5_RS00405 or WP_000487686.1 | -
glycerol-3-phosphate acyltransferase (C18:1) | Glycerol 3-phosphate + cis-octadec-11-enoyl-[acyl-carrier protein] (n-C18:1) → 1-octadec-11-enoyl-sn-glycerol 3-phosphate + acyl carrier protein | cytosol | 2.3.1.15 | (WP_001272784.1 or SU5_RS01735) or (SU5_RS19640 and SU5_RS09735) | -
1-octadec-7-enoyl-sn-glycerol 3-phosphate O-acyltransferase (n-C18:1) | 1-octadec-11-enoyl-sn-glycerol 3-phosphate + cis-octadec-11-enoyl-[acyl-carrier protein] (n-C18:1) → acyl carrier protein + 1,2-dioctadec-11-enoyl-sn-glycerol 3-phosphate | cytosol | 2.3.1.51 | SU5_RS19470 | -
CDP-diacylglycerol synthetase (n-C18:1) | CTP + H+ + 1,2-dioctadec-11-enoyl-sn-glycerol 3-phosphate → CDP-1,2-dioctadec-11-enoylglycerol + Diphosphate | cytosol | 2.7.7.41 | SU5_RS04685 or WP_000922422.1 | -
CDP-Diacylglycerol pyrophostatase (n-C18:1) | CDP-1,2-dioctadec-11-enoylglycerol + H2O → CMP + 2 H+ + 1,2-dioctadec-11-enoyl-sn-glycerol 3-phosphate | cytosol | 3.6.1.26 | SU5_RS00920 | -
Phosphatidylglycerol synthase (n-C18:1) | CDP-1,2-dioctadec-11-enoylglycerol + Glycerol 3-phosphate → CMP + H+ + Phosphatidylglycerophosphate (dioctadec-11-enoyl, n-C18:1) | cytosol | 2.7.8.5 | WP_001160192.1 or SU5_RS13565 | -
phosphatidylglycerol phosphate phosphatase (n-C18:1) | H2O + Phosphatidylglycerophosphate (dioctadec-11-enoyl, n-C18:1) → Phosphatidylglycerol (dioctadec-11-enoyl, n-C18:1) + phosphate | cytosol | 3.1.3.27 | (WP_000154063.1 or SU5_RS05980) or (WP_000948651.1 or SU5_RS12395) | -
Phosphatidylserine syntase (n-C18:1) | CDP-1,2-dioctadec-11-enoylglycerol + L-serine → CMP + H+ + phosphatidylserine (dioctadec-11-enoyl, n-C18:1) | cytosol | 2.7.8.8 | SU5_RS16945 | -
Phosphatidylserine decarboxylase (n-C18:1) | H+ + phosphatidylserine (dioctadec-11-enoyl, n-C18:1) → CO2 + phosphatidylethanolamine (dioctadec-11-enoyl, n-C18:1) | cytosol | 4.1.1.65 | SU5_RS02330 | -
Lysophospholipase L1 (2-acylglycerophosphotidate, n-C18:1) | 1-octadec-11-enoyl-sn-glycerol 3-phosphate + H2O → Glycerol 3-phosphate + H+ + octadecenoate (n-C18:1) | cytosol | 3.1.1.5 | WP_000487686.1 or SU5_RS00405 | -
anteisopentadecanoyl-glycerol-3-phosphate O-acyltransferase | fa4coa,Anteiso-C15:0 CoA Anteisopentadecanoyl-CoA + Glycerol 3-phosphate + H+ → 1-anteisopentadecanoyl-sn-glycerol 3-phosphate (12-methyl-tetradecanoyl, anteiso-C15) + CoA | cytosol | 2.3.1.15 | (WP_001272784.1 or SU5_RS01735) or (SU5_RS09735 and SU5_RS19640) | -
anteisopentadecanoyl-1-acylglycerol-3-phosphate O-acyltransferase | 1-anteisopentadecanoyl-sn-glycerol 3-phosphate (12-methyl-tetradecanoyl, anteiso-C15) + fa4coa,Anteiso-C15:0 CoA Anteisopentadecanoyl-CoA → CoA + H+ + 1,2-dianteisopentadecanoyl-sn-glycerol 3-phosphate (12-methyl-tetradecanoyl, anteiso-C15) | cytosol | 2.3.1.51 | SU5_RS19470 | -
anteisopentadecanoyl-phosphatidate cytidylyltransferase | CTP + H+ + 1,2-dianteisopentadecanoyl-sn-glycerol 3-phosphate (12-methyl-tetradecanoyl, anteiso-C15) → CDP-1,2-dianteisopentadecanoylglycerol (12-methyl-tetradecanoyl, anteiso-C15) + Diphosphate | cytosol | 2.7.7.41 | WP_000922422.1 or SU5_RS04685 | -
anteisopentadecanoyl-CDPdiacylglycerolsn-glycerol-3-phosphate 3-phosphatidyltransferase | CDP-1,2-dianteisopentadecanoylglycerol (12-methyl-tetradecanoyl, anteiso-C15) + Glycerol 3-phosphate → CMP + H+ + Phosphatidylglycerophosphate (12-methyl-tetradecanoyl, anteiso-C15) | cytosol | 2.7.8.5 | WP_001160192.1 or SU5_RS13565 | -
anteisopentadecanoyl-Phosphatidylglycerophosphate phosphohydrolase | H2O + Phosphatidylglycerophosphate (12-methyl-tetradecanoyl, anteiso-C15) → Phosphatidylglycerol (12-methyl-tetradecanoyl, anteiso-C15) + phosphate | cytosol | 3.1.3.27 | (WP_000154063.1 or SU5_RS05980) or (SU5_RS12395 or WP_000948651.1) | -
anteisopentadecanoyl-CDPdiacylglycerol-serine O-phosphatidyltransferase | CDP-1,2-dianteisopentadecanoylglycerol (12-methyl-tetradecanoyl, anteiso-C15) + L-serine → CMP + H+ + Phosphatidylserine (12-methyl-tetradecanoyl, anteiso-C15) | cytosol | 2.7.8.8 | SU5_RS16945 | -
anteisopentadecanoyl-phosphatidylserine decarboxylase | H+ + Phosphatidylserine (12-methyl-tetradecanoyl, anteiso-C15) → CO2 + Phosphatidylethanolamine (12-methyl-tetradecanoyl, anteiso-C15) | cytosol | 4.1.1.65 | SU5_RS02330 | -
anteisoheptadecanoyl-glycerol-3-phosphate O-acyltransferase | fa12coa,Anteiso-C17:0 CoA Anteisoheptadecanoyl-CoA + Glycerol 3-phosphate → 1-anteisoheptadecanoyl-sn-glycerol 3-phosphate (14-methyl-hexadecanoyl, anteiso-C17) + CoA | cytosol | 2.3.1.15 | (SU5_RS01735 or WP_001272784.1) or (SU5_RS09735 and SU5_RS19640) | -
anteisoheptadecanoyl-1-acylglycerol-3-phosphate O-acyltransferase | 1-anteisoheptadecanoyl-sn-glycerol 3-phosphate (14-methyl-hexadecanoyl, anteiso-C17) + fa12coa,Anteiso-C17:0 CoA Anteisoheptadecanoyl-CoA → CoA + 1,2-dianteisoheptadecanoyl-sn-glycerol 3-phosphate (14-methyl-hexadecanoyl, anteiso-C17) | cytosol | 2.3.1.51 | SU5_RS19470 | -
anteisoheptadecanoyl-phosphatidate cytidylyltransferase | CTP + H+ + 1,2-dianteisoheptadecanoyl-sn-glycerol 3-phosphate (14-methyl-hexadecanoyl, anteiso-C17) → CDP-1,2-dianteisoheptadecanoylglycerol (14-methyl-hexadecanoyl, anteiso-C17) + Diphosphate | cytosol | 2.7.7.41 | WP_000922422.1 or SU5_RS04685 | -
anteisoheptadecanoyl-CDPdiacylglycerolsn-glycerol-3-phosphate 3-phosphatidyltransferase | CDP-1,2-dianteisoheptadecanoylglycerol (14-methyl-hexadecanoyl, anteiso-C17) + Glycerol 3-phosphate → CMP + H+ + Phosphatidylglycerophosphate (14-methyl-hexadecanoyl, anteiso-C17) | cytosol | 2.7.8.5 | SU5_RS13565 or WP_001160192.1 | -
anteisoheptadecanoyl-Phosphatidylglycerophosphate phosphohydrolase | H2O + Phosphatidylglycerophosphate (14-methyl-hexadecanoyl, anteiso-C17) → Phosphatidylglycerol (14-methyl-hexadecanoyl, anteiso-C17) + phosphate | cytosol | 3.1.3.27 | (SU5_RS05980 or WP_000154063.1) or (WP_000948651.1 or SU5_RS12395) | -
anteisoheptadecanoyl-CDPdiacylglycerol-serine O-phosphatidyltransferase | CDP-1,2-dianteisoheptadecanoylglycerol (14-methyl-hexadecanoyl, anteiso-C17) + L-serine → CMP + H+ + Phosphatidylserine (14-methyl-hexadecanoyl, anteiso-C17) | cytosol | 2.7.8.8 | SU5_RS16945 | -
anteisoheptadecanoyl-phosphatidylserine decarboxylase | H+ + Phosphatidylserine (14-methyl-hexadecanoyl, anteiso-C17) → CO2 + Phosphatidylethanolamine (14-methyl-hexadecanoyl, anteiso-C17) | cytosol | 4.1.1.65 | SU5_RS02330 | -